ecoli (jotech/gapseq): peptidoglycan recycling I
Organism: an organism or community that the file does not name
24 reactions and 17 genes.

reaction | equation | compartment | EC | gene rule | PMID
chitobiose N-acetylglucosaminohydrolase | H2O + Chitobiose -> 2 N-Acetyl-D-glucosamine | cytosol | 3.2.1.52 | NP_415625.1 | -
D-Glucosamine 1-phosphate 1,6-phosphomutase | D-Glucosamine1-phosphate <-> D-Glucosamine phosphate | cytosol | 5.4.2.10 | NP_417643.1 | -
beta-D-Galactosyl-1,4-beta-D-glucosylceramide N-acetylhexosaminohydrolase | H2O + GA2 -> LacCer + N-Acetyl-D-chondrosamine | cytosol | 3.2.1.52 | NP_415625.1 | -
N-Acetylmuramoyl-Ala amidohydrolase | H2O + N-Acetylmuramoyl-Ala <-> L-Alanine + N-Acetyl-D-muramoate | cytosol | 3.5.1.28 | NP_414652.1 or NP_415388.1 or NP_416925.2 or NP_416930.1 or NP_417294.4 or NP_418590.1 | -
Trihexosylceramide N-acetylhexosaminohydrolase | H2O + Globoside -> N-Acetyl-D-chondrosamine + Trihexosylceramide | cytosol | 3.2.1.52 | NP_415625.1 | -
N-Acetyl-D-galactosamine 6-phosphate amidohydrolase | H2O + N-Acetyl-D-galactosamine 6-phosphate <-> Acetate + D-Galactosamine 6-phosphate | cytosol | 3.5.1.25 | NP_415203.1 | -
Acetyl-CoA:D-glucosamine-1-phosphate N-acetyltransferase | Acetyl-CoA + D-Glucosamine1-phosphate -> H+ + CoA + N-Acetyl-D-glucosamine1-phosphate | cytosol | 2.3.1.157 | NP_418186.1 | -
UTP:N-acetyl-alpha-D-glucosamine-1-phosphate uridylyltransferase | UTP + N-Acetyl-D-glucosamine1-phosphate <-> PPi + UDP-N-acetylglucosamine | cytosol | 2.7.7.23 | NP_418186.1 | -
Phosphoenolpyruvate:UDP-N-acetyl-D-glucosamine 1-carboxyvinyl-transferase | Phosphoenolpyruvate + UDP-N-acetylglucosamine -> Phosphate + UDP-N-acetylglucosamine enolpyruvate | cytosol | 2.5.1.7 | NP_417656.1 | -
UDP-N-acetylmuramate:NADP+ oxidoreductase | H+ + NADH + UDP-N-acetylglucosamine enolpyruvate -> NAD + UDP-MurNAc | cytosol | 1.3.1.98 | NP_418403.1 | -
UDP-N-acetylmuramate:NADP+ oxidoreductase | H+ + NADPH + UDP-N-acetylglucosamine enolpyruvate -> NADP + UDP-MurNAc | cytosol | 1.3.1.98 | NP_418403.1 | -
N-Acetyl-D-galactosaminyl-(N-acetylneuraminyl)-D-galactosyl-D- glucosylceramide N-acetylhexosaminohydrolase | H2O + GM2 -> N-Acetyl-D-chondrosamine + GM3 | cytosol | 3.2.1.52 | NP_415625.1 | -
N-acetylmuramate 6-phosphate hydro-lyase (N-acetyl-D-glucosamine 6-phosphate forming) | H2O + MurNAc 6-phosphate -> H+ + D-Lactate + N-Acetyl-D-glucosamine 6-phosphate | cytosol | 4.2.1.126 | NP_416923.1 | -
N-Acetyl-D-glucosamine-6-phosphate amidohydrolase | H2O + N-Acetyl-D-glucosamine 6-phosphate -> Acetate + D-Glucosamine phosphate | cytosol | 3.5.1.25 | NP_415203.1 | -
murein L,D-carboxypeptidase (murein5px4p) (periplasm) | H2O + two disacharide linked murein units, pentapeptide crosslinked tetrapeptide (A2pm->D-ala) (middle of chain) <-> Ala-Ala + two disacharide linked murein units, tripeptide crosslinked tetrapeptide (A2pm->D-ala) (middle of chain) | cytosol | 3.4.17.13 | NP_415445.1 or NP_415710.1 or NP_416172.1 or NP_416680.1 | -
murein L,D-carboxypeptidase (murein5p5p) (periplasm) | H2O + two linked disacharide pentapeptide murein units (uncrosslinked, middle of chain) <-> Ala-Ala + two linked disacharide pentapeptide and tripeptide murein units (uncrosslinked, middle of chain) | cytosol | 3.4.17.13 | NP_415445.1 or NP_415710.1 or NP_416172.1 or NP_416680.1 | -
murein L,D-carboxypeptidase (murein4p4p) (periplasm) | H2O + two linked disacharide tetrapeptide murein units (uncrosslinked, middle of chain) <-> D-Alanine + two linked disacharide tetrapeptide and tripeptide murein units (uncrosslinked, middle of chain) | cytosol | 3.4.17.13 | NP_415445.1 or NP_415710.1 or NP_416172.1 or NP_416680.1 | -
murein L,D-carboxypeptidase (murein4p3p) (periplasm) | H2O + two linked disacharide tetrapeptide and tripeptide murein units (uncrosslinked, middle of chain) <-> D-Alanine + two linked disacharide tripeptide murein units (uncrosslinked, middle of chain) | cytosol | 3.4.17.13 | NP_415445.1 or NP_415710.1 or NP_416172.1 or NP_416680.1 | -
murein L,D-carboxypeptidase (murein5px3p) (periplasm) | H2O + two disacharide linked murein units, pentapeptide corsslinked tripeptide (A2pm->A2pm) (middle of chain) -> Ala-Ala + two disacharide linked murein units, tripeptide crosslinked tripeptide (A2pm->A2pm) (middle of chain) | cytosol | 3.4.17.13 | NP_415445.1 or NP_415710.1 or NP_416172.1 or NP_416680.1 | -
chitobiose N-acetylglucosaminohydrolase | H2O + Chitobiose -> 2 N-Acetyl-beta-D-glucosamine | cytosol | 3.2.1.52 | NP_415625.1 | -
beta-D-Galactosyl-1,4-beta-D-glucosylceramide N-acetylhexosaminohydrolase | H2O + GA2 -> LacCer + N-Acetyl-beta-D-galactosamine | cytosol | 3.2.1.52 | NP_415625.1 | -
Trihexosylceramide N-acetylhexosaminohydrolase | H2O + Globoside -> Trihexosylceramide + N-Acetyl-beta-D-galactosamine | cytosol | 3.2.1.52 | NP_415625.1 | -
N-Acetyl-D-galactosaminyl-(N-acetylneuraminyl)-D-galactosyl-D- glucosylceramide N-acetylhexosaminohydrolase | H2O + GM2 -> GM3 + N-Acetyl-beta-D-galactosamine | cytosol | 3.2.1.52 | NP_415625.1 | -
N-acetylmuramate 6-phosphate hydro-lyase (N-acetyl-D-glucosamine 6-phosphate forming) | H2O + 2-acetamido-3-O-[(1R)-1-carboxylatoethyl]-2-deoxy-6-O-phosphonato-beta-D-glucopyranose -> D-Lactate + N-Acetyl-D-glucosamine 6-phosphate | cytosol | 4.2.1.126 | NP_416923.1 | -